A KEGG organism pathway
Organism: Physeter macrocephalus (sperm whale) (Eukaryotes > Animals > Mammals > Artiodactyla) (part 8 of 15)
Genes are placed on KEGG's reference pathway by orthology. The organism may not use every step.

Further reactions
Carnosine <=> beta-Alanyl-N(pi)-methyl-L-histidine. S-Adenosyl-L-methionine + Carnosine <=> S-Adenosyl-L-homocysteine + beta-Alanyl-N(pi)-methyl-L-histidine (R02144, EC 2.1.1.22). Catalysed by carnosine N-methyltransferase: CARNMT1 (102982608).
beta-Alanine <=> Carnosine. Carnosine + H2O <=> beta-Alanine + L-Histidine (R01166, EC 3.4.13.18, 3.4.13.20). Catalysed by beta-Ala-His dipeptidase: CNDP1 (102991690); cytosolic nonspecific dipeptidase: CNDP2 (102990839).
beta-Alanine + N(pi)-Methyl-L-histidine <=> beta-Alanyl-N(pi)-methyl-L-histidine. ATP + N(pi)-Methyl-L-histidine + beta-Alanine <=> ADP + Orthophosphate + beta-Alanyl-N(pi)-methyl-L-histidine (R03286, EC 6.3.2.11). Catalysed by carnosine synthase: 102981468.
beta-Alanine + N(pi)-Methyl-L-histidine <=> beta-Alanyl-N(pi)-methyl-L-histidine. beta-Alanyl-N(pi)-methyl-L-histidine + H2O <=> beta-Alanine + N(pi)-Methyl-L-histidine (R03288, EC 3.4.13.20). Catalysed by beta-Ala-His dipeptidase: CNDP1.
3-Oxopropanoate <=> beta-Alanine. beta-Alanine + 2-Oxoglutarate <=> 3-Oxopropanoate + L-Glutamate (R00908, EC 2.6.1.19). Catalysed by 4-aminobutyrate aminotransferase / (S)-3-amino-2-methylpropionate transaminase: ABAT.
Propanoyl-CoA <=> (S)-Methylmalonyl-CoA. (S)-Methylmalonyl-CoA <=> Propanoyl-CoA + CO2 (R00923, EC 4.1.1.-). Catalysed by ethylmalonyl-CoA/methylmalonyl-CoA decarboxylase: ECHDC1 (102992135).
Methylmalonate <=> (R)-Methylmalonyl-CoA. Methylmalonate + CoA + ATP <=> (R)-Methylmalonyl-CoA + AMP + Diphosphate (R03383, EC 6.2.1.-). Catalysed by malonyl-CoA/methylmalonyl-CoA synthetase: ACSF3 (102978174).
Propanoyl-CoA <=> 2-Methylacetoacetyl-CoA. Propanoyl-CoA + Acetyl-CoA <=> CoA + 2-Methylacetoacetyl-CoA (R00927, EC 2.3.1.16). Catalysed by acetyl-CoA acyltransferase 2: ACAA2; acetyl-CoA acyltransferase: HADHB; acetyl-CoA acyltransferase 1: ACAA1.
Propanoyl-CoA <=> Enzyme N6-(S-propyldihydrolipoyl)lysine. Propanoyl-CoA + Enzyme N6-(dihydrolipoyl)lysine <=> CoA + Enzyme N6-(S-propyldihydrolipoyl)lysine (R10998, EC 2.3.1.168). Catalysed by 2-oxoisovalerate dehydrogenase E2 component (dihydrolipoyl transacylase): DBT.
2,5-Dichloro-4-oxohex-2-enedioate <=> 2,5-Dichloro-carboxymethylenebut-2-en-4-olide. 2,5-Dichloro-carboxymethylenebut-2-en-4-olide + H2O <=> 2,5-Dichloro-4-oxohex-2-enedioate (R06835, EC 3.1.1.45). Catalysed by carboxymethylenebutenolidase: CMBL (102994225).
L-Glutamate <=> L-Glutamine. L-Glutamine + H2O <=> L-Glutamate + Ammonia (R00256, EC 3.5.1.2, 6.3.5.5). Catalysed by glutaminase: GLS (102978503), GLS2 (102984477); carbamoyl-phosphate synthase / aspartate carbamoyltransferase / dihydroorotase: CAD.
2-Oxoglutaramate <=> 2-Oxoglutarate. 2-Oxoglutaramate + H2O <=> 2-Oxoglutarate + Ammonia (R00269, EC 3.5.1.3). Catalysed by omega-amidase: NIT2 (102974310).
L-Glutamate <=> (S)-1-Pyrroline-5-carboxylate. (S)-1-Pyrroline-5-carboxylate + NAD+ + 2 H2O <=> L-Glutamate + NADH + H+ (R00707, EC 1.2.1.88). Catalysed by 1-pyrroline-5-carboxylate dehydrogenase: ALDH4A1.
2-Oxoglutarate <=> L-Glutamate. L-Glutamate + NAD+ + H2O <=> 2-Oxoglutarate + Ammonia + NADH + H+ (R00243, EC 1.4.1.3). Catalysed by glutamate dehydrogenase (NAD(P)+): 102978941, 102984473, GLUD1.
Glycine + 2-Oxoglutarate <=> Glyoxylate + L-Glutamate. Glycine + H2O + Oxygen <=> Glyoxylate + Ammonia + Hydrogen peroxide (R00366, EC 1.4.3.3). Catalysed by D-amino-acid oxidase: DAO (102990400).
Glyoxylate <=> Glycolate. Glycolate + NADP+ <=> Glyoxylate + NADPH + H+ (R00465, EC 1.1.1.79). Catalysed by glyoxylate/hydroxypyruvate reductase: 102974196, 112065493.
Glyoxylate <=> (4R)-4-Hydroxy-2-oxoglutarate. (4R)-4-Hydroxy-2-oxoglutarate <=> Pyruvate + Glyoxylate (R00471, EC 4.1.3.16). Catalysed by 4-hydroxy-2-oxoglutarate aldolase: HOGA1 (102979032).
(4R)-4-Hydroxy-2-oxoglutarate <=> L-erythro-4-Hydroxyglutamate. L-erythro-4-Hydroxyglutamate + 2-Oxoglutarate <=> (4R)-4-Hydroxy-2-oxoglutarate + L-Glutamate (R05052, EC 2.6.1.1). Catalysed by aspartate aminotransferase, cytoplasmic: GOT1; aspartate aminotransferase, mitochondrial: GOT2.
L-erythro-4-Hydroxyglutamate <=> L-1-Pyrroline-3-hydroxy-5-carboxylate. L-1-Pyrroline-3-hydroxy-5-carboxylate + NAD+ + 2 H2O <=> L-erythro-4-Hydroxyglutamate + NADH + H+ (R04444, EC 1.2.1.88). Catalysed by 1-pyrroline-5-carboxylate dehydrogenase: ALDH4A1.
L-erythro-4-Hydroxyglutamate <=> L-1-Pyrroline-3-hydroxy-5-carboxylate. L-1-Pyrroline-3-hydroxy-5-carboxylate + NADP+ + 2 H2O <=> L-erythro-4-Hydroxyglutamate + NADPH + H+ (R04445, EC 1.2.1.88). Catalysed by 1-pyrroline-5-carboxylate dehydrogenase: ALDH4A1.
L-erythro-4-Hydroxyglutamate <=> L-4-Hydroxyglutamate semialdehyde. L-erythro-4-Hydroxyglutamate + NADH + H+ <=> L-4-Hydroxyglutamate semialdehyde + NAD+ + H2O (R05051, EC 1.2.1.88). Catalysed by 1-pyrroline-5-carboxylate dehydrogenase: ALDH4A1.
L-Serine + Glyoxylate <=> Glycine + Hydroxypyruvate. L-Serine + Pyruvate <=> Hydroxypyruvate + L-Alanine (R00585, EC 2.6.1.51). Catalysed by alanine-glyoxylate transaminase / serine-glyoxylate transaminase / serine-pyruvate transaminase: AGXT.
Pyridoxine <=> Pyridoxine phosphate. ATP + Pyridoxine <=> ADP + Pyridoxine phosphate (R01909, EC 2.7.1.35). Catalysed by pyridoxine kinase: PDXK (102989420).
Pyridoxine <=> Pyridoxine phosphate. Pyridoxine + Orthophosphate <=> Pyridoxine phosphate + H2O (R01911, EC 3.1.3.74). Catalysed by pyridoxal phosphatase: 112065875, 112065907; pyridoxal phosphate phosphatase PHOSPHO2: PHOSPHO2 (102985156).
Hydroxypyruvate <=> 2-Hydroxy-3-oxopropanoate (R01394, EC 5.3.1.22). Catalysed by hydroxypyruvate isomerase: HYI (102995210).
Glycine <=> L-2-Amino-3-oxobutanoic acid. Acetyl-CoA + Glycine <=> CoA + L-2-Amino-3-oxobutanoic acid (R00371, EC 2.3.1.29). Catalysed by glycine C-acetyltransferase: GCAT (102987125).
Glycine <=> L-Threonine. L-Threonine <=> Glycine + Acetaldehyde (R00751, EC 4.1.2.48). Catalysed by threonine aldolase: 102984612.
L-Threonine <=> L-2-Amino-3-oxobutanoic acid. L-Threonine + NAD+ <=> L-2-Amino-3-oxobutanoic acid + NADH + H+ (R01465, EC 1.1.1.103). Catalysed by threonine 3-dehydrogenase: 102981942.
L-Aspartate <=> N-Acetyl-L-aspartate. Acetyl-CoA + L-Aspartate <=> CoA + N-Acetyl-L-aspartate (R00487, EC 2.3.1.17). Catalysed by aspartate N-acetyltransferase: ASPNAT (102980581).
L-Aspartate <=> N-Acetyl-L-aspartate. N-Acetyl-L-aspartate + H2O <=> Acetate + L-Aspartate (R00488, EC 3.5.1.15). Catalysed by aspartoacylase: ASPA (102982760).
D-Aspartate <=> Oxaloacetate. D-Aspartate + H2O + Oxygen <=> Oxaloacetate + Ammonia + Hydrogen peroxide (R00359, EC 1.4.3.1). Catalysed by D-aspartate oxidase: DDO (102990755).
Acetate <=> Acetyl-CoA. Acetyl-CoA + H2O <=> CoA + Acetate (R00227, EC 3.1.2.1). Catalysed by acetyl-CoA hydrolase: ACOT12 (102986121).
Acetate <=> Acetyl adenylate. ATP + Acetate <=> Diphosphate + Acetyl adenylate (R00316, EC 6.2.1.1). Catalysed by acetyl-CoA synthetase: ACSS2, 102980142.
Acetyl adenylate <=> Acetyl-CoA. Acetyl adenylate + CoA <=> AMP + Acetyl-CoA (R00236, EC 6.2.1.1). Catalysed by acetyl-CoA synthetase: ACSS2, 102980142.
Acetaldehyde <=> Acetate. Acetaldehyde + NAD+ + H2O <=> Acetate + NADH + H+ (R00710, EC 1.2.1.3). Catalysed by aldehyde dehydrogenase (NAD+): ALDH2, ALDH3A2, ALDH1B1; aldehyde dehydrogenase family 9 member A1: ALDH9A1; aldehyde dehydrogenase family 7 member A1: ALDH7A1.
Acetaldehyde <=> Acetate. Acetaldehyde + NADP+ + H2O <=> Acetate + NADPH + H+ (R00711, EC 1.2.1.5). Catalysed by aldehyde dehydrogenase (NAD(P)+): ALDH3A1, ALDH3B1.
Pyruvate <=> (R)-Lactate. (R)-Lactate + 2 Ferricytochrome c <=> Pyruvate + 2 Ferrocytochrome c + 2 H+ (R00197, EC 1.1.2.4). Catalysed by D-lactate dehydrogenase (cytochrome): LDHD (102990953).
Acetyl phosphate <=> Acetate. Acetyl phosphate + H2O <=> Acetate + Orthophosphate (R00317, EC 3.6.1.7). Catalysed by acylphosphatase: ACYP2 (102987836), ACYP1 (114483848).
Pyruvate <=> Acetyl-CoA. Pyruvate + CoA + NAD+ <=> Acetyl-CoA + CO2 + NADH + H+ (R00209, EC 1.2.1.104). Catalysed by pyruvate dehydrogenase E1 component subunit alpha: PDHA2 (102986441), PDHA1 (102988053); pyruvate dehydrogenase E1 component subunit beta: PDHB (102988097); dihydrolipoyl dehydrogenase: DLD; pyruvate dehydrogenase E2 component (dihydrolipoyllysine-residue acetyltransferase): DLAT (102996558).
Pyruvate <=> (S)-Lactate. (S)-Lactate + NAD+ <=> Pyruvate + NADH + H+ (R00703, EC 1.1.1.27). Catalysed by L-lactate dehydrogenase: LDHB (102974077), LDHA (102975715), 102976495, 102988802.
Pyruvate <=> L-Cysteine. L-Cysteine + H2O <=> Hydrogen sulfide + Pyruvate + Ammonia (R00782, EC 4.4.1.1, 4.4.1.13). Catalysed by kynurenine---oxoglutarate transaminase / cysteine-S-conjugate beta-lyase / glutamine---phenylpyruvate transaminase: KYAT3, KYAT1; cystathionine gamma-lyase: CTH.
L-Cystine <=> Thiocysteine. L-Cystine + H2O <=> Pyruvate + Ammonia + Thiocysteine (R02408, EC 4.4.1.1, 4.4.1.13). Catalysed by kynurenine---oxoglutarate transaminase / cysteine-S-conjugate beta-lyase / glutamine---phenylpyruvate transaminase: KYAT3, KYAT1; cystathionine gamma-lyase: CTH.
L-Cysteate <=> 3-Sulfopyruvate. L-Cysteate + 2-Oxoglutarate <=> 3-Sulfopyruvate + L-Glutamate (R02433, EC 2.6.1.1). Catalysed by aspartate aminotransferase, cytoplasmic: GOT1; aspartate aminotransferase, mitochondrial: GOT2.
Pyruvate <=> Mercaptopyruvate. Mercaptopyruvate + Thioredoxin <=> Hydrogen sulfide + Pyruvate + Thioredoxin disulfide (R03105, EC 2.8.1.2). Catalysed by thiosulfate/3-mercaptopyruvate sulfurtransferase: MPST (102992874), TST (102993149).
Mercaptopyruvate <=> L-Cysteine. L-Cysteine + 2-Oxoglutarate <=> Mercaptopyruvate + L-Glutamate (R00895, EC 2.6.1.3). Catalysed by cysteine transaminase: CISD1 (102995445).
3-Sulfinylpyruvate <=> 3-Sulfino-L-alanine. 3-Sulfino-L-alanine + 2-Oxoglutarate <=> 3-Sulfinylpyruvate + L-Glutamate (R02619, EC 2.6.1.1). Catalysed by aspartate aminotransferase, cytoplasmic: GOT1; aspartate aminotransferase, mitochondrial: GOT2.
3-Sulfino-L-alanine <=> L-Cysteine. L-Cysteine + Oxygen <=> 3-Sulfino-L-alanine (R00893, EC 1.13.11.20). Catalysed by cysteine dioxygenase: CDO1 (102980591).
L-Cysteine + [Enzyme]-cysteine <=> [Enzyme]-S-sulfanylcysteine. [Enzyme]-cysteine + L-Cysteine <=> [Enzyme]-S-sulfanylcysteine + L-Alanine (R07460, EC 2.8.1.7). Catalysed by cysteine desulfurase: NFS1 (102992998).
3-Sulfino-L-alanine <=> Hypotaurine. 3-Sulfino-L-alanine <=> Hypotaurine + CO2 (R02466, EC 4.1.1.15, 4.1.1.29). Catalysed by glutamate decarboxylase: GAD2, GAD1; sulfinoalanine decarboxylase / aspartate 1-decarboxylase: CSAD, GADL1.
Taurine <=> L-Cysteate. L-Cysteate <=> Taurine + CO2 (R01682, EC 4.1.1.15, 4.1.1.29). Catalysed by glutamate decarboxylase: GAD2, GAD1; sulfinoalanine decarboxylase / aspartate 1-decarboxylase: CSAD, GADL1.
Hypotaurine <=> Taurine. Hypotaurine + NADPH + H+ + Oxygen <=> Taurine + NADP+ + H2O (R12959, EC 1.8.1.-). Catalysed by dimethylaniline monooxygenase (N-oxide forming) / hypotaurine monooxygenase: FMO3 (102974324), FMO1 (102974654), FMO4 (102974938), FMO2 (102975215), 102985122, 102993903.
Mercaptopyruvate <=> L-Cysteine. L-Cysteine + 2-Oxoglutarate <=> Mercaptopyruvate + Glutamate (R00896, EC 2.6.1.1). Catalysed by aspartate aminotransferase, cytoplasmic: GOT1; aspartate aminotransferase, mitochondrial: GOT2.
Phosphoenolpyruvate <=> Pyruvate. Nucleoside triphosphate + Pyruvate <=> NDP + Phosphoenolpyruvate (R02320, EC 2.7.1.40). Catalysed by pyruvate kinase: PKM; pyruvate kinase isozymes R/L: PKLR.
Oxaloacetate <=> L-Aspartate. L-Aspartate + H2O + Oxygen <=> Oxaloacetate + Ammonia + Hydrogen peroxide (R00357, EC 1.4.3.2). Catalysed by L-amino-acid oxidase: IL4I1, 102988769.
2-Oxoglutarate <=> Succinyl-CoA. 2-Oxoglutarate + CoA + NAD+ <=> Succinyl-CoA + CO2 + NADH + H+ (R08549, EC 1.2.1.105). Catalysed by 2-oxoglutarate dehydrogenase E1 component: OGDHL, 102979662; dihydrolipoyl dehydrogenase: DLD; 2-oxoglutarate dehydrogenase E2 component (dihydrolipoamide succinyltransferase): DLST.
D-Glutamate <=> D-Glutamine. D-Glutamine + H2O <=> D-Glutamate + Ammonia (R01579, EC 3.5.1.2). Catalysed by glutaminase: GLS, GLS2.
trans,trans-Farnesyl diphosphate <=> Squalene. 2 trans,trans-Farnesyl diphosphate + NADPH + H+ <=> Squalene + 2 Diphosphate + NADP+ (R06223, EC 2.5.1.21). Catalysed by farnesyl-diphosphate farnesyltransferase: 102983337.
Lanosterol <=> 4,4-Dimethyl-5alpha-cholesta-8,14,24-trien-3beta-ol. Lanosterol + 6 Reduced ferredoxin + 6 H+ + 3 Oxygen <=> 4,4-Dimethyl-5alpha-cholesta-8,14,24-trien-3beta-ol + Formate + 6 Oxidized ferredoxin + 4 H2O (R12323, EC 1.14.15.36). Catalysed by sterol 14alpha-demethylase: CYP51A1.
Desmosterol <=> Cholesterol. Cholesterol + NADP+ <=> Desmosterol + H+ + NADPH (R01457, EC 1.3.1.72). Catalysed by Delta24-sterol reductase: DHCR24.
7-Dehydrodesmosterol <=> 7-Dehydrocholesterol. 7-Dehydrodesmosterol + NADPH + H+ <=> 7-Dehydrocholesterol + NADP+ (R07507, EC 1.3.1.72). Catalysed by Delta24-sterol reductase: DHCR24.
Lathosterol <=> 5alpha-Cholesta-7,24-dien-3beta-ol. Lathosterol + NADP+ <=> 5alpha-Cholesta-7,24-dien-3beta-ol + NADPH + H+ (R05703, EC 1.3.1.72). Catalysed by Delta24-sterol reductase: DHCR24.
2-Methylpropanoyl-CoA <=> 2-Methylprop-2-enoyl-CoA. 2-Methylpropanoyl-CoA + Acceptor <=> 2-Methylprop-2-enoyl-CoA + Reduced acceptor (R02661, EC 1.3.8.1, 1.3.8.5, 1.3.8.7, 1.3.99.-). Catalysed by butyryl-CoA dehydrogenase: 102993784; acyl-CoA dehydrogenase: ACADM; short-chain 2-methylacyl-CoA dehydrogenase: ACADSB; isobutyryl-CoA dehydrogenase: ACAD8 (102983219).
2-Methylprop-2-enoyl-CoA <=> (S)-3-Hydroxyisobutyryl-CoA. 2-Methylprop-2-enoyl-CoA + H2O <=> (S)-3-Hydroxyisobutyryl-CoA (R04224, EC 4.2.1.17). Catalysed by enoyl-CoA hydratase: ECHS1; enoyl-CoA hydratase / 3-hydroxyacyl-CoA dehydrogenase / 3,2-trans-enoyl-CoA isomerase: EHHADH; enoyl-CoA hydratase / long-chain 3-hydroxyacyl-CoA dehydrogenase: HADHA.
(S)-3-Hydroxyisobutyryl-CoA <=> (S)-3-Hydroxyisobutyrate. (S)-3-Hydroxyisobutyryl-CoA + H2O <=> CoA + (S)-3-Hydroxyisobutyrate (R05064, EC 3.1.2.4). Catalysed by 3-hydroxyisobutyryl-CoA hydrolase: HIBCH.
(S)-3-Hydroxyisobutyrate <=> (S)-Methylmalonate semialdehyde. (S)-3-Hydroxyisobutyrate + NAD+ <=> (S)-Methylmalonate semialdehyde + NADH + H+ (R05066, EC 1.1.1.31). Catalysed by 3-hydroxyisobutyrate dehydrogenase: 102982144, HIBADH (102984010).
(S)-Methylmalonate semialdehyde <=> Propanoyl-CoA. (S)-Methylmalonate semialdehyde + CoA + NAD+ <=> Propanoyl-CoA + CO2 + NADH + H+ (R00935, EC 1.2.1.27). Catalysed by malonate-semialdehyde dehydrogenase (acetylating) / methylmalonate-semialdehyde dehydrogenase: ALDH6A1.
(S)-Methylmalonate semialdehyde <=> Methylmalonate. (S)-Methylmalonate semialdehyde + NAD+ + H2O <=> Methylmalonate + NADH + H+ (R03869, EC 1.2.1.3). Catalysed by aldehyde dehydrogenase (NAD+): ALDH2, ALDH3A2, ALDH1B1; aldehyde dehydrogenase family 9 member A1: ALDH9A1; aldehyde dehydrogenase family 7 member A1: ALDH7A1.
(S)-Methylmalonate semialdehyde <=> Methylmalonate. Methylmalonate + Hydrogen peroxide <=> (S)-Methylmalonate semialdehyde + Oxygen + H2O (R03871, EC 1.2.3.1). Catalysed by aldehyde oxidase: 102987494, 102992680.
(S)-Methylmalonate semialdehyde <=> L-3-Aminoisobutanoate. L-3-Aminoisobutanoate + 2-Oxoglutarate <=> (S)-Methylmalonate semialdehyde + L-Glutamate (R04188, EC 2.6.1.22). Catalysed by 4-aminobutyrate aminotransferase / (S)-3-amino-2-methylpropionate transaminase: ABAT.
2-Methylpropanoyl-CoA <=> [Dihydrolipoyllysine-residue (2-methylpropanoyl)transferase] S-(2-methylpropanoyl)dihydrolipoyllysine. 2-Methylpropanoyl-CoA + Enzyme N6-(dihydrolipoyl)lysine <=> CoA + [Dihydrolipoyllysine-residue (2-methylpropanoyl)transferase] S-(2-methylpropanoyl)dihydrolipoyllysine (R02662, EC 2.3.1.168). Catalysed by 2-oxoisovalerate dehydrogenase E2 component (dihydrolipoyl transacylase): DBT.
(9Z,12Z,15Z)-Octadecatrienoic acid <=> Phosphatidylcholine. Phosphatidylcholine + H2O <=> 1-Acyl-sn-glycero-3-phosphocholine + (9Z,12Z,15Z)-Octadecatrienoic acid (R07859, EC 3.1.1.4). Catalysed by secretory phospholipase A2: PLA2G10 (102973811), PLA2G1B (102974314), 102977405, PLA2G12A (102981090), PLA2G5 (102988713), PLA2G3 (102989284), PLA2G2C (102989306), PLA2G2F (102989577), PLA2G2D (102989842), PLA2G12B (102994568); phospholipase B1, membrane-associated: PLB1 (114487280); cytosolic phospholipase A2: PLA2G4D (102983188), PLA2G4F (102983681), PLA2G4E (102984239), PLA2G4A (102985111); HRAS-like suppressor 3: 102988839.
Phosphatidylcholine <=> Phosphatidate. Phosphatidylcholine + H2O <=> Phosphatidate + Choline (R01310, EC 3.1.4.4). Catalysed by phospholipase D1/2: PLD2 (102978946), PLD1 (102986218); phospholipase D3/4: PLD4 (102980414), PLD3 (102990999).
Phosphatidylcholine <=> Phosphatidylserine. Phosphatidylcholine + L-Serine <=> Phosphatidylserine + Choline (R07377). Catalysed by phosphatidylserine synthase 1: PTDSS1 (102978104).
(9Z,12Z,15Z)-Octadecatrienoic acid <=> Phosphatidylcholine. Phosphatidylcholine + H2O <=> 2-Acyl-sn-glycero-3-phosphocholine + (9Z,12Z,15Z)-Octadecatrienoic acid (R07860, EC 3.1.1.32). Catalysed by HRAS-like suppressor 3: 102988839.
Phenylpyruvate <=> 2-Hydroxyphenylacetate. Phenylpyruvate + Oxygen <=> 2-Hydroxyphenylacetate + CO2 (R01372, EC 1.13.11.27). Catalysed by 4-hydroxyphenylpyruvate dioxygenase: HPD.
Phenylpyruvate <=> 2-Hydroxy-3-phenylpropenoate (R01378, EC 5.3.2.1). Catalysed by phenylpyruvate tautomerase: MIF (112064089).
L-Phenylalanine <=> Phenylpyruvate. L-Phenylalanine + H2O + Oxygen <=> Phenylpyruvate + Ammonia + Hydrogen peroxide (R00689, EC 1.4.3.2). Catalysed by L-amino-acid oxidase: IL4I1, 102988769.
Phenylacetic acid <=> Phenylacetaldehyde. Phenylacetaldehyde + NAD+ + H2O <=> Phenylacetic acid + NADH + H+ (R02536, EC 1.2.1.5). Catalysed by aldehyde dehydrogenase (NAD(P)+): ALDH3A1, ALDH3B1.
Phenylacetic acid <=> Phenylacetaldehyde. Phenylacetaldehyde + NADP+ + H2O <=> Phenylacetic acid + NADPH + H+ (R02537, EC 1.2.1.5). Catalysed by aldehyde dehydrogenase (NAD(P)+): ALDH3A1, ALDH3B1.
3-Fumarylpyruvate <=> Fumarate + Pyruvate. 3-Fumarylpyruvate + H2O <=> Fumarate + Pyruvate (R01085, EC 3.7.1.5). Catalysed by acylpyruvate hydrolase: FAHD1 (102990214).
Gentisate aldehyde <=> 2,5-Dihydroxybenzoate. 2,5-Dihydroxybenzoate + Hydrogen peroxide <=> Gentisate aldehyde + Oxygen + H2O (R02657, EC 1.2.3.1). Catalysed by aldehyde oxidase: 102987494, 102992680.
L-Phenylalanine <=> Phenethylamine. L-Phenylalanine <=> Phenethylamine + CO2 (R00699, EC 4.1.1.28). Catalysed by aromatic-L-amino-acid/L-tryptophan decarboxylase: DDC.
L-Phenylalanine <=> L-Tyrosine. Tetrahydrobiopterin + L-Phenylalanine + Oxygen <=> Dihydrobiopterin + L-Tyrosine + H2O (R01795, EC 1.14.16.1). Catalysed by phenylalanine-4-hydroxylase: PAH (102991397).
L-Tyrosine + 3,4-Dihydroxy-L-phenylalanine <=> Dopaquinone. 3,4-Dihydroxy-L-phenylalanine + L-Tyrosine + Oxygen <=> Dopaquinone + 3,4-Dihydroxy-L-phenylalanine + H2O (R02078, EC 1.14.18.1). Catalysed by tyrosinase: TYR.
3-(4-Hydroxyphenyl)pyruvate <=> 2-Hydroxy-3-(4-hydroxyphenyl)propenoate (R03342, EC 5.3.2.1). Catalysed by phenylpyruvate tautomerase: MIF.
4-Hydroxyphenylacetaldehyde <=> 4-Hydroxyphenylacetate. 4-Hydroxyphenylacetaldehyde + NAD+ + H2O <=> 4-Hydroxyphenylacetate + NADH + H+ (R02695, EC 1.2.1.5). Catalysed by aldehyde dehydrogenase (NAD(P)+): ALDH3A1, ALDH3B1.
4-Hydroxyphenylacetaldehyde <=> 4-Hydroxyphenylacetate. 4-Hydroxyphenylacetaldehyde + NADP+ + H2O <=> 4-Hydroxyphenylacetate + NADPH + H+ (R02697, EC 1.2.1.5). Catalysed by aldehyde dehydrogenase (NAD(P)+): ALDH3A1, ALDH3B1.
Mandelonitrile <=> Prunasin. Prunasin + H2O <=> Mandelonitrile + D-Glucose (R02558, EC 3.2.1.21). Catalysed by beta-glucosidase: 102973494.
Prunasin <=> Amygdalin. Prunasin + D-Glucose <=> Amygdalin + H2O (R02985, EC 3.2.1.21). Catalysed by beta-glucosidase: 102973494.
Quercetin <=> Isoquercitrin. Isoquercitrin + H2O <=> Quercetin + beta-D-Glucose (R13065, EC 3.2.1.21). Catalysed by beta-glucosidase: 102973494.
4-Coumaryl alcohol <=> p-Hydroxyphenyl lignin (R04007, EC 1.11.1.7). Catalysed by peroxiredoxin 6: 102989083, PRDX6 (102995831).
Coniferyl alcohol <=> Guaiacyl lignin (R02596, EC 1.11.1.7). Catalysed by peroxiredoxin 6: 102989083, PRDX6.
Sinapyl alcohol <=> Syringyl lignin (R03919, EC 1.11.1.7). Catalysed by peroxiredoxin 6: 102989083, PRDX6.
cis-Aconitate <=> Itaconate. cis-Aconitate <=> Itaconate + CO2 (R02243, EC 4.1.1.6). Catalysed by aconitate decarboxylase: ACOD1 (102995953).
Citrate <=> beta-Citryl-L-glutamate. ATP + Citrate + L-Glutamate <=> ADP + Orthophosphate + beta-Citryl-L-glutamate (R10677, EC 6.3.1.17). Catalysed by beta-citrylglutamate/N-acetylaspartylglutamate synthase: 102975069, RIMKLB (102981532).
3-Phospho-D-glyceroyl phosphate <=> 2,3-Bisphospho-D-glycerate (R01662, EC 5.4.2.4). Catalysed by bisphosphoglycerate/phosphoglycerate mutase: BPGM.
2,3-Bisphospho-D-glycerate <=> 3-Phospho-D-glycerate. 2,3-Bisphospho-D-glycerate + Protein histidine <=> 3-Phospho-D-glycerate + Protein N(tau)-phospho-L-histidine (R01516, EC 5.4.2.11). Catalysed by bisphosphoglycerate/phosphoglycerate mutase: BPGM.
2,3-Bisphospho-D-glycerate <=> 2-Phospho-D-glycerate. 2,3-Bisphospho-D-glycerate + H2O <=> 2-Phospho-D-glycerate + Orthophosphate (R09532, EC 3.1.3.80). Catalysed by multiple inositol-polyphosphate phosphatase / 2,3-bisphosphoglycerate 3-phosphatase: MINPP1 (102981370).
D-Ribulose 5-phosphate <=> D-Ribulose. ATP + D-Ribulose <=> ADP + D-Ribulose 5-phosphate (R01526, EC 2.7.1.47). Catalysed by D-ribulokinase: FGGY (102996824).
GTP <=> GMP. GTP + H2O <=> GMP + Diphosphate (R00426, EC 3.6.1.9). Catalysed by ectonucleotide pyrophosphatase/phosphodiesterase family member 1/3: ENPP1, ENPP3.
GMP <=> GDP. GDP + H2O <=> GMP + Orthophosphate (R00328, EC 3.6.1.5, 3.6.1.6). Catalysed by apyrase: ENTPD1, ENTPD8, ENTPD3; ectonucleoside triphosphate diphosphohydrolase 5/6: ENTPD6 (102982949), ENTPD5 (102990767); soluble calcium-activated nucleotidase 1: CANT1 (102989446); ectonucleoside triphosphate diphosphohydrolase 4: ENTPD4 (102981075).
GDP <=> GTP. GTP + H2O <=> GDP + Orthophosphate (R00335, EC 3.6.1.5). Catalysed by apyrase: ENTPD1, ENTPD8, ENTPD3.
Guanosine 3'-diphosphate 5'-triphosphate <=> Guanosine 3',5'-bis(diphosphate). Guanosine 3'-diphosphate 5'-triphosphate + H2O <=> Guanosine 3',5'-bis(diphosphate) + Orthophosphate (R03409, EC 3.6.1.11). Catalysed by exopolyphosphatase: 102982435.
Guanosine 3',5'-bis(diphosphate) <=> GDP. Guanosine 3',5'-bis(diphosphate) + H2O <=> GDP + Diphosphate (R00336, EC 3.1.7.2). Catalysed by guanosine-3',5'-bis(diphosphate) 3'-pyrophosphohydrolase: HDDC3 (102974685).
GDP <=> GTP. GTP + Pyruvate <=> GDP + Phosphoenolpyruvate (R00430, EC 2.7.1.40). Catalysed by pyruvate kinase: PKM; pyruvate kinase isozymes R/L: PKLR.
GTP <=> 3',5'-Cyclic GMP. GTP <=> 3',5'-Cyclic GMP + Diphosphate (R00434, EC 4.6.1.1, 4.6.1.2). Catalysed by adenylate cyclase 1: ADCY1 (102981199); adenylate cyclase 2: ADCY2 (102991224); adenylate cyclase 3: ADCY3 (102989136); adenylate cyclase 4: ADCY4 (102985820); adenylate cyclase 5: ADCY5 (102983319); adenylate cyclase 6: ADCY6 (102986152); adenylate cyclase 7: ADCY7 (102985075); adenylate cyclase 8: ADCY8 (102975211); adenylate cyclase 9: ADCY9 (102995803); adenylate cyclase 10: ADCY10 (102978052), 102995948; guanylate cyclase soluble subunit alpha: GUCY1A2 (102978888), GUCY1A1 (102994352); guanylate cyclase soluble subunit beta: GUCY1B1 (102994635); heat-stable enterotoxin receptor: GUCY2C (102978761); guanylate cyclase 2D/E: GUCY2D (102991189); guanylate cyclase 2F: GUCY2F (102978644), 102987472; atrial natriuretic peptide receptor 1: NPR1 (102982050); atrial natriuretic peptide receptor 2: NPR2 (102991665); guanylate cyclase 2G: 102980216.
3',5'-Cyclic GMP <=> GMP. 3',5'-Cyclic GMP + H2O <=> GMP (R01234, EC 3.1.4.17, 3.1.4.35). Catalysed by rod cGMP-specific 3',5'-cyclic phosphodiesterase subunit alpha: PDE6A (102974886); cGMP-inhibited 3',5'-cyclic phosphodiesterase B: PDE3B (102986230); dual 3',5'-cyclic-AMP and -GMP phosphodiesterase 11: PDE11A (102981674); calcium/calmodulin-dependent 3',5'-cyclic nucleotide phosphodiesterase: 102982019, PDE1A (102989661), PDE1C (102991688); rod cGMP-specific 3',5'-cyclic phosphodiesterase subunit beta: PDE6B (102977738); cone cGMP-specific 3',5'-cyclic phosphodiesterase subunit alpha': PDE6C (102973455); retinal rod rhodopsin-sensitive cGMP 3',5'-cyclic phosphodiesterase subunit delta: PDE6D (102995162); retinal rod rhodopsin-sensitive cGMP 3',5'-cyclic phosphodiesterase subunit gamma: PDE6G (102986526); retinal cone rhodopsin-sensitive cGMP 3',5'-cyclic phosphodiesterase subunit gamma: PDE6H (102982317); high affinity cGMP-specific 3',5'-cyclic phosphodiesterase 9: PDE9A (102981766); cGMP-specific 3',5'-cyclic phosphodiesterase: PDE5A (102995407); cGMP-dependent 3',5'-cyclic phosphodiesterase: PDE2A (102984013); cAMP and cAMP-inhibited cGMP 3',5'-cyclic phosphodiesterase 10: PDE10A (102989553); cGMP-inhibited 3',5'-cyclic phosphodiesterase A: PDE3A (102989992).
Guanine <=> GMP. GMP + Diphosphate <=> Guanine + 5-Phospho-alpha-D-ribose 1-diphosphate (R01229, EC 2.4.2.8). Catalysed by hypoxanthine phosphoribosyltransferase: 102975756, 102985101, 102992058, 112062191, 112064559, 112065994.
Xanthine <=> Xanthosine 5'-phosphate. Xanthosine 5'-phosphate + Diphosphate <=> Xanthine + 5-Phospho-alpha-D-ribose 1-diphosphate (R02142, EC 2.4.2.8). Catalysed by hypoxanthine phosphoribosyltransferase: 102975756, 102985101, 102992058, 112062191, 112064559, 112065994.
Xanthosine 5'-phosphate <=> Xanthosine. Xanthosine 5'-phosphate + H2O <=> Xanthosine + Orthophosphate (R02719, EC 3.1.3.5). Catalysed by 5'-nucleotidase: NT5M, NT5C, NT5C1A, NT5C2, NT5C1B; 5'-nucleotidase: NT5E.
Xanthosine <=> Xanthine. Xanthosine + Orthophosphate <=> Xanthine + alpha-D-Ribose 1-phosphate (R02297, EC 2.4.2.1). Catalysed by purine-nucleoside phosphorylase: PNP.
1-Methylxanthine <=> 1,7-Dimethylxanthine. 1,7-Dimethylxanthine <=> 1-Methylxanthine (R07943, EC 1.14.14.1). Catalysed by cytochrome P450 family 1 subfamily A2: 102984795.
1,7-Dimethylxanthine <=> 5-Acetylamino-6-formylamino-3-methyluracil (R07940, EC 2.3.1.5). Catalysed by arylamine N-acetyltransferase: 102994472, 112061838.
1,7-Dimethylxanthine <=> 1,7-Dimethyluric acid (R07945, EC 1.14.14.1). Catalysed by cytochrome P450 family 1 subfamily A2: 102984795.
1,7-Dimethylxanthine <=> 1,7-Dimethyluric acid. 1,7-Dimethylxanthine + Oxygen + H2O <=> 1,7-Dimethyluric acid + Hydrogen peroxide (R07977, EC 1.17.3.2). Catalysed by xanthine dehydrogenase/oxidase: XDH.
dGTP <=> dGMP. dGTP + H2O <=> dGMP + Diphosphate (R01855, EC 3.6.1.-). Catalysed by XTP/dITP diphosphohydrolase: 102979298, 112062521.
Deoxyguanosine <=> dGMP. ATP + Deoxyguanosine <=> ADP + dGMP (R01967, EC 2.7.1.113). Catalysed by deoxycitidine/deoxyadenosine/deoxyguanosine kinase: DCK (102976054); deoxyguanosine kinase: DGUOK (102981246).
Deoxyguanosine <=> dGMP. dGMP + H2O <=> Deoxyguanosine + Orthophosphate (R01968, EC 3.1.3.5, 3.1.3.89). Catalysed by 5'-nucleotidase: NT5M, NT5C, NT5C1A, NT5C2, NT5C1B; 5'-deoxynucleotidase: HDDC2 (102977178), 102994752; 5'-nucleotidase: NT5E.
Deoxyguanosine <=> Guanine. Deoxyguanosine + Orthophosphate <=> Guanine + 2-Deoxy-D-ribose 1-phosphate (R01969, EC 2.4.2.1). Catalysed by purine-nucleoside phosphorylase: PNP.
Dihydrofolate <=> Folate. Dihydrofolate + NAD+ <=> Folate + NADH + H+ (R02235, EC 1.5.1.3). Catalysed by dihydrofolate reductase: DHFR, 102996745, 114484810.
Folate <=> Tetrahydrofolate. Tetrahydrofolate + 2 NAD+ <=> Folate + 2 NADH + 2 H+ (R00937, EC 1.5.1.3). Catalysed by dihydrofolate reductase: DHFR, 102996745, 114484810.
Tetrahydrofolate <=> 10-Formyltetrahydrofolate. 10-Formyltetrahydrofolate + NADP+ + H2O <=> Tetrahydrofolate + CO2 + NADPH + H+ (R00941, EC 1.5.1.6). Catalysed by formyltetrahydrofolate dehydrogenase: ALDH1L1 (102974464), ALDH1L2 (102980582).
5,10-Methylenetetrahydrofolate <=> 5-Methyltetrahydrofolate. 5-Methyltetrahydrofolate + NADP+ <=> 5,10-Methylenetetrahydrofolate + NADPH + H+ (R01224, EC 1.5.1.53). Catalysed by methylenetetrahydrofolate reductase (NADPH): MTHFR (102986652).

This pathway is Metabolic pathways - Physeter macrocephalus (sperm whale).
KEGG pathway pcad01100
